One subsystem of Recon3_3 (opencobra/COBRA.papers), a genome-scale metabolic model of Homo sapiens: 2583 reactions and 273 genes (part 7 of 20).
The model file names no subsystems; reactions are grouped by the subsystem or pathway that their identifiers have in BiGG, VMH, KEGG or MetaCyc, so a group may be only a fragment of its pathway.

- Sodium [extracellular space] + L-Cysteine [extracellular space] + L-Phenylalanine [cytosol] -> Sodium [cytosol] + L-Cysteine [cytosol] + L-Phenylalanine [extracellular space]. Y+Lat2 Utilized Transport, encoded by SLC7A6. PMID 14770309, 14770310.
- Sodium [extracellular space] + L-Cysteine [cytosol] + L-Tyrosine [extracellular space] -> Sodium [cytosol] + L-Cysteine [extracellular space] + L-Tyrosine [cytosol]. Y+Lat2 Utilized Transport, encoded by SLC7A6. PMID 14770309, 14770310.
- Sodium [extracellular space] + L-Cysteine [extracellular space] + L-Tyrosine [cytosol] -> Sodium [cytosol] + L-Cysteine [cytosol] + L-Tyrosine [extracellular space]. Y+Lat2 Utilized Transport, encoded by SLC7A6. PMID 14770309, 14770310.
- Sodium [extracellular space] + L-Cysteine [cytosol] + L-Leucine [extracellular space] -> Sodium [cytosol] + L-Cysteine [extracellular space] + L-Leucine [cytosol]. Y+Lat2 Utilized Transport, encoded by SLC7A6. PMID 14770309, 14770310.
- Sodium [extracellular space] + L-Cysteine [extracellular space] + L-Leucine [cytosol] -> Sodium [cytosol] + L-Cysteine [cytosol] + L-Leucine [extracellular space]. Y+Lat2 Utilized Transport, encoded by SLC7A6. PMID 14770309, 14770310.
- Sodium [extracellular space] + L-Cysteine [cytosol] + L-Proline [extracellular space] -> Sodium [cytosol] + L-Cysteine [extracellular space] + L-Proline [cytosol]. Y+Lat2 Utilized Transport, encoded by SLC7A6. PMID 14770309, 14770310.
- Sodium [extracellular space] + L-Cysteine [extracellular space] + L-Proline [cytosol] -> Sodium [cytosol] + L-Cysteine [cytosol] + L-Proline [extracellular space]. Y+Lat2 Utilized Transport, encoded by SLC7A6. PMID 14770309, 14770310.
- Sodium [extracellular space] + L-Cysteine [cytosol] + L-Valine [extracellular space] -> Sodium [cytosol] + L-Cysteine [extracellular space] + L-Valine [cytosol]. Y+Lat2 Utilized Transport, encoded by SLC7A6. PMID 14770309, 14770310.
- Sodium [extracellular space] + L-Cysteine [extracellular space] + L-Valine [cytosol] -> Sodium [cytosol] + L-Cysteine [cytosol] + L-Valine [extracellular space]. Y+Lat2 Utilized Transport, encoded by SLC7A6. PMID 14770309, 14770310.
- Sodium [extracellular space] + L-Cysteine [cytosol] + L-Homoserine [extracellular space] -> Sodium [cytosol] + L-Cysteine [extracellular space] + L-Homoserine [cytosol]. Y+Lat2 Utilized Transport, encoded by SLC7A6. PMID 14770309, 14770310.
- Sodium [extracellular space] + L-Cysteine [extracellular space] + L-Homoserine [cytosol] -> Sodium [cytosol] + L-Cysteine [cytosol] + L-Homoserine [extracellular space]. Y+Lat2 Utilized Transport, encoded by SLC7A6. PMID 14770309, 14770310.
- Sodium [extracellular space] + L-Cysteine [cytosol] + L-Isoleucine [extracellular space] -> Sodium [cytosol] + L-Cysteine [extracellular space] + L-Isoleucine [cytosol]. Y+Lat2 Utilized Transport, encoded by SLC7A6. PMID 14770309, 14770310.
- Sodium [extracellular space] + L-Cysteine [extracellular space] + L-Isoleucine [cytosol] -> Sodium [cytosol] + L-Cysteine [cytosol] + L-Isoleucine [extracellular space]. Y+Lat2 Utilized Transport, encoded by SLC7A6. PMID 14770309, 14770310.
- L-Cysteine [cytosol] + L-Lysine [extracellular space] -> L-Cysteine [extracellular space] + L-Lysine [cytosol]. Amino Acid-Polyamine-Organocation (Apc) Tcdb:2.A.3.8.15, encoded by SLC7A9. PMID 14770309, 14770310.
- Sodium [extracellular space] + L-Cysteine [extracellular space] + L-Lysine [cytosol] -> Sodium [cytosol] + L-Cysteine [cytosol] + L-Lysine [extracellular space]. Y+Lat2 Utilized Transport, encoded by SLC7A6. PMID 14770309, 14770310.
- L-Cysteine [cytosol] + Ornithine [extracellular space] -> Ornithine [cytosol] + L-Cysteine [extracellular space]. Amino Acid-Polyamine-Organocation (Apc) Tcdb:2.A.3.8.15, encoded by SLC7A9. PMID 14770309, 14770310.
- Sodium [extracellular space] + Ornithine [cytosol] + L-Cysteine [extracellular space] -> Sodium [cytosol] + L-Cysteine [cytosol] + Ornithine [extracellular space]. Y+Lat2 Utilized Transport, encoded by SLC7A6. PMID 14770309, 14770310.
- L-Cysteine [cytosol] + L-Histidine [extracellular space] -> L-Cysteine [extracellular space] + L-Histidine [cytosol]. Amino Acid-Polyamine-Organocation (Apc) Tcdb:2.A.3.8.15, encoded by SLC7A9. PMID 14770309, 14770310.
- Sodium [extracellular space] + L-Cysteine [extracellular space] + L-Histidine [cytosol] -> Sodium [cytosol] + L-Cysteine [cytosol] + L-Histidine [extracellular space]. Y+Lat2 Utilized Transport, encoded by SLC7A6. PMID 14770309, 14770310.
- H+ [cytosol] + Sodium [extracellular space] + L-Cysteine [extracellular space] <-> H+ [extracellular space] + Sodium [cytosol] + L-Cysteine [cytosol]. Transport of L-Cysteine with Symport of Sodium And Antiport of Proton by Snat5 Transporter, encoded by SLC38A5. PMID 12845534, 18195088. SNAT5 performs both symport with sodium and antiport with proton, for the net transport of neutral amino acid into the cell. Cellular localization has been reported in stomach, brain, liver, lung, small intestine, spleen, colon and kidney. (PMID: 12845534)
- Sodium [extracellular space] + L-Histidine [extracellular space] -> Sodium [cytosol] + L-Histidine [cytosol]. L-Histidine Transport in via Sodium Symport, encoded by SLC6A14 or SLC38A2. PMID 10747860, 10930503.
- H+ [cytosol] + 2 Sodium [extracellular space] + L-Histidine [extracellular space] <-> H+ [extracellular space] + 2 Sodium [cytosol] + L-Histidine [cytosol]. Histidine Transport (Na, H Coupled), encoded by SLC38A3. PMID 10823827, 12845534. SAB based om PMID 10823827
- L-Lysine [extracellular space] + L-Histidine [cytosol] <-> L-Lysine [cytosol] + L-Histidine [extracellular space]. Y+Lat2 Utilized Transport, encoded by SLC7A6. PMID 14770309, 14770310.
- L-Histidine [extracellular space] -> L-Histidine [cytosol]. L-Histidine Transport via Diffusion (Extracellular to Cytosol), encoded by SLC38A4. PMID 11342143, 11414754.
- L-Histidine [cytosol] + Ornithine [extracellular space] <-> Ornithine [cytosol] + L-Histidine [extracellular space]. Y+Lat2 Utilized Transport, encoded by SLC7A6. PMID 14770309, 14770310.
- Glycine [cytosol] + L-Histidine [extracellular space] -> Glycine [extracellular space] + L-Histidine [cytosol]. Amino Acid-Polyamine-Organocation (Apc) Tcdb:2.A.3.8.15, encoded by SLC7A9. PMID 14770309, 14770310.
- Glycine [extracellular space] + L-Methionine [cytosol] <-> Glycine [cytosol] + L-Methionine [extracellular space]. Amino Acid-Polyamine-Organocation (Apc) Tcdb:2.A.3.8.1, encoded by SLC7A5. PMID 14770309, 14770310.
- Glycine [extracellular space] + L-Tryptophan [cytosol] <-> Glycine [cytosol] + L-Tryptophan [extracellular space]. Amino Acid-Polyamine-Organocation (Apc) Tcdb:2.A.3.8.1, encoded by SLC7A5. PMID 14770309, 14770310.
- Glycine [extracellular space] + L-Tyrosine [cytosol] <-> Glycine [cytosol] + L-Tyrosine [extracellular space]. Amino Acid-Polyamine-Organocation (Apc) Tcdb:2.A.3.8.1, encoded by SLC7A5. PMID 14770309, 14770310.
- Glycine [extracellular space] + L-Leucine [cytosol] <-> Glycine [cytosol] + L-Leucine [extracellular space]. Amino Acid-Polyamine-Organocation (Apc) Tcdb:2.A.3.8.1, encoded by SLC7A5. PMID 14770309, 14770310.
- Glycine [extracellular space] + L-Proline [cytosol] <-> Glycine [cytosol] + L-Proline [extracellular space]. Amino Acid-Polyamine-Organocation (Apc) Tcdb:2.A.3.8.1, encoded by SLC7A5. PMID 14770309, 14770310.
- Glycine [extracellular space] + L-Valine [cytosol] <-> Glycine [cytosol] + L-Valine [extracellular space]. Amino Acid-Polyamine-Organocation (Apc) Tcdb:2.A.3.8.1, encoded by SLC7A5. PMID 14770309, 14770310.
- Glycine [extracellular space] + L-Homoserine [cytosol] <-> Glycine [cytosol] + L-Homoserine [extracellular space]. Amino Acid-Polyamine-Organocation (Apc) Tcdb:2.A.3.8.1, encoded by SLC7A5. PMID 14770309, 14770310.
- Sodium [extracellular space] + L-Glutamine [extracellular space] + Glycine [cytosol] -> Sodium [cytosol] + L-Glutamine [cytosol] + Glycine [extracellular space]. Y+Lat2 Utilized Transport, encoded by SLC7A6. PMID 14770309, 14770310.
- H+ [cytosol] + 2 Sodium [extracellular space] + L-Glutamine [extracellular space] <-> H+ [extracellular space] + 2 Sodium [cytosol] + L-Glutamine [cytosol]. Glutamine Transport (Na, H Coupled), encoded by SLC38A5 or SLC38A3. PMID 10823827, 12845534. SAB based om PMID 10823827
- L-Glutamine [cytosol] + D-Serine [extracellular space] <-> L-Glutamine [extracellular space] + D-Serine [cytosol]. D-Serine/Glutamine Reversible Antiport, encoded by SLC7A10 and SLC3A2. PMID 10734121, 10863037, 14770310.
- Sodium [extracellular space] + L-Glutamine [extracellular space] + L-Serine [cytosol] -> Sodium [cytosol] + L-Glutamine [cytosol] + L-Serine [extracellular space]. L-Serine/L-Glutamine Na-Dependent Exchange (Gln-L In), encoded by SLC1A5. PMID 14530974. SAB  see Kanai and Hediger 2004 (2003), PMID 14530974
- L-Glutamine [cytosol] + L-Serine [extracellular space] <-> L-Glutamine [extracellular space] + L-Serine [cytosol]. L-Serine/Glutamine Reversible Antiport, encoded by SLC7A10 and SLC3A2. PMID 10734121, 10863037, 14770310.
- Sodium [extracellular space] + L-Glutamine [extracellular space] + L-Threonine [cytosol] -> Sodium [cytosol] + L-Glutamine [cytosol] + L-Threonine [extracellular space]. L-Threonine/L-Glutamine Na-Dependent Exchange (Gln-L In), encoded by SLC1A5. PMID 14530974. SAB  see Kanai and Hediger 2004 (2003), PMID 14530974
- Sodium [extracellular space] + L-Glutamine [cytosol] + L-Serine [extracellular space] -> Sodium [cytosol] + L-Glutamine [extracellular space] + L-Serine [cytosol]. L-Serine/L-Glutamine Na-Dependent Exchange (Ser-L In), encoded by SLC1A5. PMID 14530974. SAB  see Kanai and Hediger 2004 (2003), PMID 14530974
- L-Glutamine [cytosol] + L-Threonine [extracellular space] <-> L-Glutamine [extracellular space] + L-Threonine [cytosol]. L-Threonine/Glycine Reversible Antiport, encoded by SLC7A10 and SLC3A2. PMID 10734121, 10863037, 14770310.
- L-Glutamine [extracellular space] + L-Methionine [cytosol] <-> L-Glutamine [cytosol] + L-Methionine [extracellular space]. Amino Acid-Polyamine-Organocation (Apc) Tcdb:2.A.3.8.1, encoded by SLC7A5. PMID 14770309, 14770310.
- Sodium [extracellular space] + L-Glutamine [cytosol] + L-Threonine [extracellular space] -> Sodium [cytosol] + L-Glutamine [extracellular space] + L-Threonine [cytosol]. L-Threonine/L-Glutamine Na-Dependent Exchange (Thr-L In), encoded by SLC1A5. PMID 14530974. SAB  see Kanai and Hediger 2004 (2003), PMID 14530974
- L-Glutamine [extracellular space] + L-Tryptophan [cytosol] <-> L-Glutamine [cytosol] + L-Tryptophan [extracellular space]. Amino Acid-Polyamine-Organocation (Apc) Tcdb:2.A.3.8.1, encoded by SLC7A5. PMID 14770309, 14770310.
- L-Glutamine [extracellular space] + L-Phenylalanine [cytosol] <-> L-Glutamine [cytosol] + L-Phenylalanine [extracellular space]. Amino Acid-Polyamine-Organocation (Apc) Tcdb:2.A.3.8.1, encoded by SLC7A5. PMID 14770309, 14770310.
- L-Glutamine [extracellular space] + L-Tyrosine [cytosol] <-> L-Glutamine [cytosol] + L-Tyrosine [extracellular space]. Amino Acid-Polyamine-Organocation (Apc) Tcdb:2.A.3.8.1, encoded by SLC7A5. PMID 14770309, 14770310.
- L-Glutamine [extracellular space] + L-Leucine [cytosol] <-> L-Glutamine [cytosol] + L-Leucine [extracellular space]. Amino Acid-Polyamine-Organocation (Apc) Tcdb:2.A.3.8.1, encoded by SLC7A5. PMID 14770309, 14770310.
- L-Glutamine [extracellular space] + L-Proline [cytosol] <-> L-Glutamine [cytosol] + L-Proline [extracellular space]. Amino Acid-Polyamine-Organocation (Apc) Tcdb:2.A.3.8.1, encoded by SLC7A5. PMID 14770309, 14770310.
- L-Glutamine [extracellular space] + L-Valine [cytosol] <-> L-Glutamine [cytosol] + L-Valine [extracellular space]. Amino Acid-Polyamine-Organocation (Apc) Tcdb:2.A.3.8.1, encoded by SLC7A5. PMID 14770309, 14770310.
- L-Glutamine [extracellular space] + L-Homoserine [cytosol] <-> L-Glutamine [cytosol] + L-Homoserine [extracellular space]. Amino Acid-Polyamine-Organocation (Apc) Tcdb:2.A.3.8.1, encoded by SLC7A5. PMID 14770309, 14770310.
- L-Glutamine [extracellular space] + L-Isoleucine [cytosol] <-> L-Glutamine [cytosol] + L-Isoleucine [extracellular space]. Amino Acid-Polyamine-Organocation (Apc) Tcdb:2.A.3.8.1, encoded by SLC7A5. PMID 14770309, 14770310.
- Sodium [extracellular space] + L-Glutamine [cytosol] + Glycine [extracellular space] -> Sodium [cytosol] + L-Glutamine [extracellular space] + Glycine [cytosol]. Y+Lat2 Utilized Transport, encoded by SLC7A6. PMID 14770309, 14770310.
- Sodium [extracellular space] + L-Glutamine [extracellular space] + L-Methionine [cytosol] -> Sodium [cytosol] + L-Glutamine [cytosol] + L-Methionine [extracellular space]. Y+Lat2 Utilized Transport, encoded by SLC7A6. PMID 14770309, 14770310.
- Sodium [extracellular space] + L-Glutamine [cytosol] + L-Methionine [extracellular space] -> Sodium [cytosol] + L-Glutamine [extracellular space] + L-Methionine [cytosol]. Y+Lat2 Utilized Transport, encoded by SLC7A6. PMID 14770309, 14770310.
- Sodium [extracellular space] + L-Glutamine [extracellular space] + L-Tryptophan [cytosol] -> Sodium [cytosol] + L-Glutamine [cytosol] + L-Tryptophan [extracellular space]. Y+Lat2 Utilized Transport, encoded by SLC7A6. PMID 14770309, 14770310.
- Sodium [extracellular space] + L-Glutamine [cytosol] + L-Tryptophan [extracellular space] -> Sodium [cytosol] + L-Glutamine [extracellular space] + L-Tryptophan [cytosol]. Y+Lat2 Utilized Transport, encoded by SLC7A6. PMID 14770309, 14770310.
- Sodium [extracellular space] + L-Glutamine [extracellular space] + L-Phenylalanine [cytosol] -> Sodium [cytosol] + L-Glutamine [cytosol] + L-Phenylalanine [extracellular space]. Y+Lat2 Utilized Transport, encoded by SLC7A6. PMID 14770309, 14770310.
- Sodium [extracellular space] + L-Glutamine [cytosol] + L-Phenylalanine [extracellular space] -> Sodium [cytosol] + L-Glutamine [extracellular space] + L-Phenylalanine [cytosol]. Y+Lat2 Utilized Transport, encoded by SLC7A6. PMID 14770309, 14770310.
- Sodium [extracellular space] + L-Glutamine [extracellular space] + L-Tyrosine [cytosol] -> Sodium [cytosol] + L-Glutamine [cytosol] + L-Tyrosine [extracellular space]. Y+Lat2 Utilized Transport, encoded by SLC7A6. PMID 14770309, 14770310.
- Sodium [extracellular space] + L-Glutamine [cytosol] + L-Tyrosine [extracellular space] -> Sodium [cytosol] + L-Glutamine [extracellular space] + L-Tyrosine [cytosol]. Y+Lat2 Utilized Transport, encoded by SLC7A6. PMID 14770309, 14770310.
- Sodium [extracellular space] + L-Glutamine [extracellular space] + L-Leucine [cytosol] -> Sodium [cytosol] + L-Glutamine [cytosol] + L-Leucine [extracellular space]. Y+Lat2 Utilized Transport, encoded by SLC7A6. PMID 14770309, 14770310.
- Sodium [extracellular space] + L-Glutamine [cytosol] + L-Leucine [extracellular space] -> Sodium [cytosol] + L-Glutamine [extracellular space] + L-Leucine [cytosol]. Y+Lat2 Utilized Transport, encoded by SLC7A6. PMID 14770309, 14770310.
- Sodium [extracellular space] + L-Glutamine [extracellular space] + L-Proline [cytosol] -> Sodium [cytosol] + L-Glutamine [cytosol] + L-Proline [extracellular space]. Y+Lat2 Utilized Transport, encoded by SLC7A6. PMID 14770309, 14770310.
- Sodium [extracellular space] + L-Glutamine [cytosol] + L-Proline [extracellular space] -> Sodium [cytosol] + L-Glutamine [extracellular space] + L-Proline [cytosol]. Y+Lat2 Utilized Transport, encoded by SLC7A6. PMID 14770309, 14770310.
- Sodium [extracellular space] + L-Glutamine [extracellular space] + L-Valine [cytosol] -> Sodium [cytosol] + L-Glutamine [cytosol] + L-Valine [extracellular space]. Y+Lat2 Utilized Transport, encoded by SLC7A6. PMID 14770309, 14770310.
- Sodium [extracellular space] + L-Glutamine [cytosol] + L-Valine [extracellular space] -> Sodium [cytosol] + L-Glutamine [extracellular space] + L-Valine [cytosol]. Y+Lat2 Utilized Transport, encoded by SLC7A6. PMID 14770309, 14770310.
- Sodium [extracellular space] + L-Glutamine [extracellular space] + L-Homoserine [cytosol] -> Sodium [cytosol] + L-Glutamine [cytosol] + L-Homoserine [extracellular space]. Y+Lat2 Utilized Transport, encoded by SLC7A6. PMID 14770309, 14770310.
- Sodium [extracellular space] + L-Glutamine [cytosol] + L-Homoserine [extracellular space] -> Sodium [cytosol] + L-Glutamine [extracellular space] + L-Homoserine [cytosol]. Y+Lat2 Utilized Transport, encoded by SLC7A6. PMID 14770309, 14770310.
- Sodium [extracellular space] + L-Glutamine [extracellular space] + L-Isoleucine [cytosol] -> Sodium [cytosol] + L-Glutamine [cytosol] + L-Isoleucine [extracellular space]. Y+Lat2 Utilized Transport, encoded by SLC7A6. PMID 14770309, 14770310.
- Sodium [extracellular space] + L-Glutamine [cytosol] + L-Isoleucine [extracellular space] -> Sodium [cytosol] + L-Glutamine [extracellular space] + L-Isoleucine [cytosol]. Y+Lat2 Utilized Transport, encoded by SLC7A6. PMID 14770309, 14770310.
- Sodium [extracellular space] + L-Glutamine [extracellular space] + L-Lysine [cytosol] -> Sodium [cytosol] + L-Glutamine [cytosol] + L-Lysine [extracellular space]. Y+Lat2 Utilized Transport, encoded by SLC7A6. PMID 14770309, 14770310.
- L-Glutamine [cytosol] + L-Lysine [extracellular space] -> L-Glutamine [extracellular space] + L-Lysine [cytosol]. Amino Acid-Polyamine-Organocation (Apc) Tcdb:2.A.3.8.15, encoded by SLC7A9. PMID 14770309, 14770310.
- Sodium [extracellular space] + Ornithine [cytosol] + L-Glutamine [extracellular space] -> Sodium [cytosol] + L-Glutamine [cytosol] + Ornithine [extracellular space]. Y+Lat2 Utilized Transport, encoded by SLC7A6. PMID 14770309, 14770310.
- L-Glutamine [cytosol] + Ornithine [extracellular space] -> Ornithine [cytosol] + L-Glutamine [extracellular space]. Amino Acid-Polyamine-Organocation (Apc) Tcdb:2.A.3.8.15, encoded by SLC7A9. PMID 14770309, 14770310.
- Sodium [extracellular space] + L-Glutamine [extracellular space] + L-Histidine [cytosol] -> Sodium [cytosol] + L-Glutamine [cytosol] + L-Histidine [extracellular space]. Y+Lat2 Utilized Transport, encoded by SLC7A6. PMID 14770309, 14770310.
- L-Glutamine [cytosol] + L-Histidine [extracellular space] -> L-Glutamine [extracellular space] + L-Histidine [cytosol]. Amino Acid-Polyamine-Organocation (Apc) Tcdb:2.A.3.8.15, encoded by SLC7A9. PMID 14770309, 14770310.
- 2 Sodium [extracellular space] + L-Glutamine [extracellular space] + Chloride [extracellular space] -> 2 Sodium [cytosol] + L-Glutamine [cytosol] + Chloride [cytosol]. Transport of L-Glutamine by Atb0 Transporter, encoded by SLC6A14. PMID 18195088. ATB0 is both sodium and chloride coupled, with reaction stoichiometry 2Na+:1cl:1amino acid. The transporter is localted in the intestine, has a broad substrate specificity (both neutral and cationic amino acids), but is not involved in the transport of aspartate, glutamate and proline (PMID:18195088).
- Sodium [extracellular space] + L-Glutamine [extracellular space] + Chloride [extracellular space] -> Sodium [cytosol] + L-Glutamine [cytosol] + Chloride [cytosol]. Glutamine Transport by B0At3, encoded by SLC6A18 and CLTRN.
- Sodium [extracellular space] + L-Glutamine [extracellular space] -> Sodium [cytosol] + L-Glutamine [cytosol]. Transport of L-Glutamine  via Sodium Symport, Reversible, encoded by SLC38A1 or SLC6A14 or SLC38A2 or SLC38A4 or (SLC6A19 and CLTRN) or (SLC6A19 and ACE2). PMID 10747860, 10891391, 10930503, 11325958, 11342143, 11414754.
- Sodium [extracellular space] + Glycine [extracellular space] + L-Histidine [cytosol] -> Sodium [cytosol] + Glycine [cytosol] + L-Histidine [extracellular space]. Y+Lat2 Utilized Transport, encoded by SLC7A6. PMID 14770309, 14770310.
- Sodium [extracellular space] + Glycine [cytosol] + L-Serine [extracellular space] -> Sodium [cytosol] + Glycine [extracellular space] + L-Serine [cytosol]. Y+Lat2 Utilized Transport, encoded by SLC7A6. PMID 14770309, 14770310.
- Sodium [extracellular space] + Glycine [extracellular space] + L-Serine [cytosol] -> Sodium [cytosol] + Glycine [cytosol] + L-Serine [extracellular space]. Y+Lat2 Utilized Transport, encoded by SLC7A6. PMID 14770309, 14770310.
- Sodium [extracellular space] + Glycine [cytosol] + L-Methionine [extracellular space] -> Sodium [cytosol] + Glycine [extracellular space] + L-Methionine [cytosol]. Y+Lat2 Utilized Transport, encoded by SLC7A6. PMID 14770309, 14770310.
- Sodium [extracellular space] + Glycine [extracellular space] + L-Methionine [cytosol] -> Sodium [cytosol] + Glycine [cytosol] + L-Methionine [extracellular space]. Y+Lat2 Utilized Transport, encoded by SLC7A6. PMID 14770309, 14770310.
- Sodium [extracellular space] + Glycine [cytosol] + L-Tryptophan [extracellular space] -> Sodium [cytosol] + Glycine [extracellular space] + L-Tryptophan [cytosol]. Y+Lat2 Utilized Transport, encoded by SLC7A6. PMID 14770309, 14770310.
- Sodium [extracellular space] + Glycine [extracellular space] + L-Tryptophan [cytosol] -> Sodium [cytosol] + Glycine [cytosol] + L-Tryptophan [extracellular space]. Y+Lat2 Utilized Transport, encoded by SLC7A6. PMID 14770309, 14770310.
- Sodium [extracellular space] + Glycine [cytosol] + L-Phenylalanine [extracellular space] -> Sodium [cytosol] + Glycine [extracellular space] + L-Phenylalanine [cytosol]. Y+Lat2 Utilized Transport, encoded by SLC7A6. PMID 14770309, 14770310.
- Sodium [extracellular space] + Glycine [extracellular space] + L-Phenylalanine [cytosol] -> Sodium [cytosol] + Glycine [cytosol] + L-Phenylalanine [extracellular space]. Y+Lat2 Utilized Transport, encoded by SLC7A6. PMID 14770309, 14770310.
- Sodium [extracellular space] + Glycine [cytosol] + L-Tyrosine [extracellular space] -> Sodium [cytosol] + Glycine [extracellular space] + L-Tyrosine [cytosol]. Y+Lat2 Utilized Transport, encoded by SLC7A6. PMID 14770309, 14770310.
- Sodium [extracellular space] + Glycine [extracellular space] + L-Tyrosine [cytosol] -> Sodium [cytosol] + Glycine [cytosol] + L-Tyrosine [extracellular space]. Y+Lat2 Utilized Transport, encoded by SLC7A6. PMID 14770309, 14770310.
- Sodium [extracellular space] + Glycine [cytosol] + L-Leucine [extracellular space] -> Sodium [cytosol] + Glycine [extracellular space] + L-Leucine [cytosol]. Y+Lat2 Utilized Transport, encoded by SLC7A6. PMID 14770309, 14770310.
- Sodium [extracellular space] + Glycine [extracellular space] + L-Leucine [cytosol] -> Sodium [cytosol] + Glycine [cytosol] + L-Leucine [extracellular space]. Y+Lat2 Utilized Transport, encoded by SLC7A6. PMID 14770309, 14770310.
- Sodium [extracellular space] + Glycine [cytosol] + L-Proline [extracellular space] -> Sodium [cytosol] + Glycine [extracellular space] + L-Proline [cytosol]. Y+Lat2 Utilized Transport, encoded by SLC7A6. PMID 14770309, 14770310.
- Sodium [extracellular space] + Glycine [extracellular space] + L-Proline [cytosol] -> Sodium [cytosol] + Glycine [cytosol] + L-Proline [extracellular space]. Y+Lat2 Utilized Transport, encoded by SLC7A6. PMID 14770309, 14770310.
- Sodium [extracellular space] + Glycine [cytosol] + L-Valine [extracellular space] -> Sodium [cytosol] + Glycine [extracellular space] + L-Valine [cytosol]. Y+Lat2 Utilized Transport, encoded by SLC7A6. PMID 14770309, 14770310.
- Sodium [extracellular space] + Glycine [extracellular space] + L-Valine [cytosol] -> Sodium [cytosol] + Glycine [cytosol] + L-Valine [extracellular space]. Y+Lat2 Utilized Transport, encoded by SLC7A6. PMID 14770309, 14770310.
- Sodium [extracellular space] + Glycine [cytosol] + L-Threonine [extracellular space] -> Sodium [cytosol] + Glycine [extracellular space] + L-Threonine [cytosol]. Y+Lat2 Utilized Transport, encoded by SLC7A6. PMID 14770309, 14770310.
- Sodium [extracellular space] + Glycine [extracellular space] + L-Threonine [cytosol] -> Sodium [cytosol] + Glycine [cytosol] + L-Threonine [extracellular space]. Y+Lat2 Utilized Transport, encoded by SLC7A6. PMID 14770309, 14770310.
- Sodium [extracellular space] + Glycine [cytosol] + L-Homoserine [extracellular space] -> Sodium [cytosol] + Glycine [extracellular space] + L-Homoserine [cytosol]. Y+Lat2 Utilized Transport, encoded by SLC7A6. PMID 14770309, 14770310.
- Sodium [extracellular space] + Glycine [extracellular space] + L-Homoserine [cytosol] -> Sodium [cytosol] + Glycine [cytosol] + L-Homoserine [extracellular space]. Y+Lat2 Utilized Transport, encoded by SLC7A6. PMID 14770309, 14770310.
- Sodium [extracellular space] + Glycine [cytosol] + L-Isoleucine [extracellular space] -> Sodium [cytosol] + Glycine [extracellular space] + L-Isoleucine [cytosol]. Y+Lat2 Utilized Transport, encoded by SLC7A6. PMID 14770309, 14770310.
- Sodium [extracellular space] + Glycine [extracellular space] + L-Isoleucine [cytosol] -> Sodium [cytosol] + Glycine [cytosol] + L-Isoleucine [extracellular space]. Y+Lat2 Utilized Transport, encoded by SLC7A6. PMID 14770309, 14770310.
- Glycine [cytosol] + L-Lysine [extracellular space] -> Glycine [extracellular space] + L-Lysine [cytosol]. Amino Acid-Polyamine-Organocation (Apc) Tcdb:2.A.3.8.15, encoded by SLC7A9. PMID 14770309, 14770310.
- Sodium [extracellular space] + Glycine [extracellular space] + L-Lysine [cytosol] -> Sodium [cytosol] + Glycine [cytosol] + L-Lysine [extracellular space]. Y+Lat2 Utilized Transport, encoded by SLC7A6. PMID 14770309, 14770310.
- Glycine [cytosol] + Ornithine [extracellular space] -> Ornithine [cytosol] + Glycine [extracellular space]. Amino Acid-Polyamine-Organocation (Apc) Tcdb:2.A.3.8.15, encoded by SLC7A9. PMID 14770309, 14770310.
- Sodium [extracellular space] + Ornithine [cytosol] + Glycine [extracellular space] -> Sodium [cytosol] + Glycine [cytosol] + Ornithine [extracellular space]. Y+Lat2 Utilized Transport, encoded by SLC7A6. PMID 14770309, 14770310.
- H2O + Glycylsarcosine <-> Glycine + Sarcosine in the cytosol. Hydrolysis of Glycylsarcosine for Uptake, encoded by TPP1. PMID 6746633, 4778946, 7171621, 3293467. glycine-sarcosine is resistant to hydrolysis and the only enzyme to catalyze hydrolysis is prolidase in rabbit intestine (PMID:6746633). Further glycine-sarcosine and glycylalanine have been assumed to have a common transport system. It may also remain intact (PMID: 3293467).
- H+ [cytosol] + Sodium [extracellular space] + Glycine [extracellular space] <-> H+ [extracellular space] + Sodium [cytosol] + Glycine [cytosol]. Transport of Glycine with Symport of Sodium And Antiport of Proton by Snat5 Transporter, encoded by SLC38A5. PMID 12845534, 18195088. SNAT5 performs both symport with sodium and antiport with proton, for the net transport of neutral amino acid into the cell. Cellular localization has been reported in stomach, brain, liver, lung, small intestine, spleen, colon and kidney. (PMID: 12845534)
- H2O + Leucyl-Glycine <-> Glycine + L-Leucine in the cytosol. Hydrolysis of Leucylglycine (EC 3.4.11.1), no gene assigned. most probable reaction. added during gap filling.
- H2O + Glycylleucine <-> Glycine + L-Leucine in the cytosol. Hydrolysis of Glycylleucine (EC 3.4.11.2), encoded by DPEP1 or CNDP2. PMID 4074331, 964683. BRENDA also lists beta-Ala-His dipeptidase (E.C. 3.4.13.20) as another enzyme catalyzing this reaction, but no literature evidence found.
- H2O + Glycylproline <-> Glycine + L-Proline in the cytosol. Hydrolysis of Prolylglycine (EC 3.4.13.18), encoded by PEPD. PMID 14580160, 2317925, 18340504. prolidase 1 and 2 both have same E.C. Numbers, prolidase 1 has a substrate preference for glycylproline where as prolidase 2 catalyzes very slowly this reaction (PMID: 14580160).
- H+ [extracellular space] + Glycine [extracellular space] <-> H+ [cytosol] + Glycine [cytosol]. Glycine Reversible Transport via Proton Symport, encoded by SLC36A2 or SLC36A1. PMID 11390972, 11959859.
- L-Serine [extracellular space] + L-Proline [cytosol] <-> L-Serine [cytosol] + L-Proline [extracellular space]. Amino Acid-Polyamine-Organocation (Apc) Tcdb:2.A.3.8.1, encoded by SLC7A5. PMID 14770309, 14770310.
- Sodium [extracellular space] + L-Proline [extracellular space] -> Sodium [cytosol] + L-Proline [cytosol]. Na+/Proline-L Symporter, encoded by SLC38A4 or SLC38A1 or SLC38A2 or (SLC6A19 and CLTRN) or (SLC6A19 and ACE2). PMID 10747860, 10891391, 10930503, 11325958, 11342143, 11414754.
- L-Methionine [extracellular space] + L-Proline [cytosol] <-> L-Methionine [cytosol] + L-Proline [extracellular space]. Amino Acid-Polyamine-Organocation (Apc) Tcdb:2.A.3.8.1, encoded by SLC7A5. PMID 14770309, 14770310.
- L-Methionine [extracellular space] <-> L-Methionine [cytosol]. L-Methionine Transport via Diffusion (Extracellular to Cytosol), encoded by SLC43A1 or SLC43A2. PMID 12930836, 14624363, 15659399.
- L-Serine [extracellular space] + L-Methionine [cytosol] <-> L-Serine [cytosol] + L-Methionine [extracellular space]. Amino Acid-Polyamine-Organocation (Apc) Tcdb:2.A.3.8.1, encoded by SLC7A5. PMID 14770309, 14770310.
- L-Leucine [cytosol] + L-Methionine [extracellular space] -> L-Methionine [cytosol] + L-Leucine [extracellular space]. Methionine/Leucine Exchange (Met In), encoded by SLC3A2 and SLC7A5. PMID 14770310. SAB  see PMID 14770310
- Sodium [extracellular space] + L-Leucine [extracellular space] -> Sodium [cytosol] + L-Leucine [cytosol]. Transport of L-Leucine via Sodium Symport, encoded by SLC38A1 or SLC7A3 or SLC3A2 or SLC7A2 or SLC7A1 or SLC6A14 or SLC38A4 or (SLC6A19 and CLTRN) or (SLC6A19 and ACE2). PMID 10391915, 10891391, 11325958, 11342143, 11414754, 11591158, 11891586, 12049641, 1348489, 1376926, 14770310, 7534987, 8954799.
- L-Leucine [extracellular space] <-> L-Leucine [cytosol]. Transport of L-Leucine  via Diffusion, encoded by SLC43A1 or SLC43A2. PMID 12930836, 14624363, 15659399.
- L-Serine [extracellular space] + L-Leucine [cytosol] <-> L-Serine [cytosol] + L-Leucine [extracellular space]. Amino Acid-Polyamine-Organocation (Apc) Tcdb:2.A.3.8.1, encoded by SLC7A5. PMID 14770309, 14770310.
- L-Leucine [cytosol] + L-Tryptophan [extracellular space] <-> L-Leucine [extracellular space] + L-Tryptophan [cytosol]. Amino Acid-Polyamine-Organocation (Apc) Tcdb:2.A.3.8.1, encoded by SLC7A5. PMID 14770309, 14770310.
- L-Leucine [cytosol] + L-Phenylalanine [extracellular space] <-> L-Leucine [extracellular space] + L-Phenylalanine [cytosol]. Amino Acid-Polyamine-Organocation (Apc) Tcdb:2.A.3.8.1, encoded by SLC7A5. PMID 14770309, 14770310.
- L-Leucine [cytosol] + L-Tyrosine [extracellular space] <-> L-Tyrosine [cytosol] + L-Leucine [extracellular space]. Amino Acid-Polyamine-Organocation (Apc) Tcdb:2.A.3.8.1, encoded by SLC7A5. PMID 14770309, 14770310.
- L-Leucine [extracellular space] + L-Proline [cytosol] <-> L-Leucine [cytosol] + L-Proline [extracellular space]. Amino Acid-Polyamine-Organocation (Apc) Tcdb:2.A.3.8.1, encoded by SLC7A5. PMID 14770309, 14770310.
- L-Threonine [cytosol] + L-Leucine [extracellular space] <-> L-Threonine [extracellular space] + L-Leucine [cytosol]. Amino Acid-Polyamine-Organocation (Apc) Tcdb:2.A.3.8.1, encoded by SLC7A5. PMID 14770309, 14770310.
- L-Homoserine [cytosol] + L-Leucine [extracellular space] <-> L-Homoserine [extracellular space] + L-Leucine [cytosol]. Amino Acid-Polyamine-Organocation (Apc) Tcdb:2.A.3.8.1, encoded by SLC7A5. PMID 14770309, 14770310.
- Sodium [extracellular space] + L-Homoserine [extracellular space] -> Sodium [cytosol] + L-Homoserine [cytosol]. L-Homoserine via Sodium Symport, encoded by SLC7A1 or SLC7A3 or SLC7A2. PMID 11591158, 11891586, 12049641, 1348489, 14770310, 7534987, 8954799.
- L-Serine [extracellular space] + L-Homoserine [cytosol] <-> L-Serine [cytosol] + L-Homoserine [extracellular space]. Amino Acid-Polyamine-Organocation (Apc) Tcdb:2.A.3.8.1, encoded by SLC7A5. PMID 14770309, 14770310.
- L-Homoserine [cytosol] + L-Methionine [extracellular space] <-> L-Methionine [cytosol] + L-Homoserine [extracellular space]. Amino Acid-Polyamine-Organocation (Apc) Tcdb:2.A.3.8.1, encoded by SLC7A5. PMID 14770309, 14770310.
- L-Homoserine [cytosol] + L-Tryptophan [extracellular space] <-> L-Homoserine [extracellular space] + L-Tryptophan [cytosol]. Amino Acid-Polyamine-Organocation (Apc) Tcdb:2.A.3.8.1, encoded by SLC7A5. PMID 14770309, 14770310.
- L-Homoserine [cytosol] + L-Phenylalanine [extracellular space] <-> L-Homoserine [extracellular space] + L-Phenylalanine [cytosol]. Amino Acid-Polyamine-Organocation (Apc) Tcdb:2.A.3.8.1, encoded by SLC7A5. PMID 14770309, 14770310.
- L-Homoserine [cytosol] + L-Tyrosine [extracellular space] <-> L-Homoserine [extracellular space] + L-Tyrosine [cytosol]. Amino Acid-Polyamine-Organocation (Apc) Tcdb:2.A.3.8.1, encoded by SLC7A5. PMID 14770309, 14770310.
- L-Homoserine [cytosol] + L-Proline [extracellular space] <-> L-Homoserine [extracellular space] + L-Proline [cytosol]. Amino Acid-Polyamine-Organocation (Apc) Tcdb:2.A.3.8.1, encoded by SLC7A5. PMID 14770309, 14770310.
- L-Homoserine [cytosol] + L-Valine [extracellular space] <-> L-Homoserine [extracellular space] + L-Valine [cytosol]. Amino Acid-Polyamine-Organocation (Apc) Tcdb:2.A.3.8.1, encoded by SLC7A5. PMID 14770309, 14770310.
- L-Threonine [extracellular space] + L-Homoserine [cytosol] <-> L-Threonine [cytosol] + L-Homoserine [extracellular space]. Amino Acid-Polyamine-Organocation (Apc) Tcdb:2.A.3.8.1, encoded by SLC7A5. PMID 14770309, 14770310.
- L-Homoserine [extracellular space] + L-Isoleucine [cytosol] <-> L-Homoserine [cytosol] + L-Isoleucine [extracellular space]. Amino Acid-Polyamine-Organocation (Apc) Tcdb:2.A.3.8.1, encoded by SLC7A5. PMID 14770309, 14770310.
- Sodium [extracellular space] + L-Serine [extracellular space] + L-Homoserine [cytosol] -> Sodium [cytosol] + L-Serine [cytosol] + L-Homoserine [extracellular space]. Y+Lat2 Utilized Transport, encoded by SLC7A6. PMID 14770309, 14770310.
- Sodium [extracellular space] + L-Serine [cytosol] + L-Homoserine [extracellular space] -> Sodium [cytosol] + L-Serine [extracellular space] + L-Homoserine [cytosol]. Y+Lat2 Utilized Transport, encoded by SLC7A6. PMID 14770309, 14770310.
- Sodium [extracellular space] + L-Homoserine [cytosol] + L-Methionine [extracellular space] -> Sodium [cytosol] + L-Methionine [cytosol] + L-Homoserine [extracellular space]. Y+Lat2 Utilized Transport, encoded by SLC7A6. PMID 14770309, 14770310.
- Sodium [extracellular space] + L-Methionine [cytosol] + L-Homoserine [extracellular space] -> Sodium [cytosol] + L-Homoserine [cytosol] + L-Methionine [extracellular space]. Y+Lat2 Utilized Transport, encoded by SLC7A6. PMID 14770309, 14770310.
- Sodium [extracellular space] + L-Homoserine [cytosol] + L-Tryptophan [extracellular space] -> Sodium [cytosol] + L-Homoserine [extracellular space] + L-Tryptophan [cytosol]. Y+Lat2 Utilized Transport, encoded by SLC7A6. PMID 14770309, 14770310.
- Sodium [extracellular space] + L-Homoserine [extracellular space] + L-Tryptophan [cytosol] -> Sodium [cytosol] + L-Homoserine [cytosol] + L-Tryptophan [extracellular space]. Y+Lat2 Utilized Transport, encoded by SLC7A6. PMID 14770309, 14770310.
- Sodium [extracellular space] + L-Homoserine [cytosol] + L-Phenylalanine [extracellular space] -> Sodium [cytosol] + L-Homoserine [extracellular space] + L-Phenylalanine [cytosol]. Y+Lat2 Utilized Transport, encoded by SLC7A6. PMID 14770309, 14770310.
- Sodium [extracellular space] + L-Homoserine [extracellular space] + L-Phenylalanine [cytosol] -> Sodium [cytosol] + L-Homoserine [cytosol] + L-Phenylalanine [extracellular space]. Y+Lat2 Utilized Transport, encoded by SLC7A6. PMID 14770309, 14770310.
- Sodium [extracellular space] + L-Homoserine [cytosol] + L-Tyrosine [extracellular space] -> Sodium [cytosol] + L-Homoserine [extracellular space] + L-Tyrosine [cytosol]. Y+Lat2 Utilized Transport, encoded by SLC7A6. PMID 14770309, 14770310.
- Sodium [extracellular space] + L-Homoserine [extracellular space] + L-Tyrosine [cytosol] -> Sodium [cytosol] + L-Homoserine [cytosol] + L-Tyrosine [extracellular space]. Y+Lat2 Utilized Transport, encoded by SLC7A6. PMID 14770309, 14770310.
- Sodium [extracellular space] + L-Homoserine [cytosol] + L-Leucine [extracellular space] -> Sodium [cytosol] + L-Homoserine [extracellular space] + L-Leucine [cytosol]. Y+Lat2 Utilized Transport, encoded by SLC7A6. PMID 14770309, 14770310.
- Sodium [extracellular space] + L-Homoserine [extracellular space] + L-Leucine [cytosol] -> Sodium [cytosol] + L-Homoserine [cytosol] + L-Leucine [extracellular space]. Y+Lat2 Utilized Transport, encoded by SLC7A6. PMID 14770309, 14770310.
- Sodium [extracellular space] + L-Homoserine [cytosol] + L-Proline [extracellular space] -> Sodium [cytosol] + L-Homoserine [extracellular space] + L-Proline [cytosol]. Y+Lat2 Utilized Transport, encoded by SLC7A6. PMID 14770309, 14770310.
- Sodium [extracellular space] + L-Homoserine [extracellular space] + L-Proline [cytosol] -> Sodium [cytosol] + L-Homoserine [cytosol] + L-Proline [extracellular space]. Y+Lat2 Utilized Transport, encoded by SLC7A6. PMID 14770309, 14770310.

Subsystem: Transport, extracellular